A KEGG organism pathway
Organism: Bartonella tribocorum CIP 105476 (Prokaryotes > Bacteria > Alphaproteobacteria > Bartonella)
Derived from the reference map by orthology, which does not show that the pathway is active here.

Interactions and regulation (reference wiring, genes placed by orthology):
  acrD binds tolC.
  lpxA activates KDO2-lipid A.

Genes:
  amiB (BT_1192): N-acetylmuramoyl-L-alanine amidase [K01448; EC 3.5.1.28]
  htrA1 (BT_0704): serine protease [K04771; EC 3.4.21.107]
  htrA3 (BT_1564): serine protease [K04771; EC 3.4.21.107]
  acrD (BT_0149): AcrB/AcrD/AcrF multidrug efflux protein [K18138]
  tolC (BT_1532): Outer membrane protein [K12340]
  lpxA (BT_0921): acyl-carrier-protein [K00677; EC 2.3.1.129]

Name of this pathway: Cationic antimicrobial peptide (CAMP) resistance - Bartonella tribocorum CIP 105476
KEGG pathway btr01503
Class: Human Diseases > Drug resistance: antimicrobial
